anteiso-branched-chain fatty acid biosynthesis in an organism or community that the file does not name
Subsystem of L_lactis_310 (DriesClose/Validation-PaRMMoSaHN), a genome-scale metabolic model of an organism or community that the file does not name. It holds 59 reactions and 12 genes.

1. L-Leucine:2-oxoglutarate aminotransferase, EC 2.6.1.42
   2-Oxoglutarate + L-Leucine ⇌ L-Glutamate + 4MOP  (cytosol)
   Genes: MAHDIM_07335

2. L-Valine:2-oxoglutarate aminotransferase, EC 2.6.1.42
   2-Oxoglutarate + L-Valine ⇌ L-Glutamate + 3-Methyl-2-oxobutanoate  (cytosol)
   Genes: MAHDIM_07335

3. L-Isoleucine:2-oxoglutarate aminotransferase, EC 2.6.1.42
   2-Oxoglutarate + L-Isoleucine ⇌ L-Glutamate + 3MOP  (cytosol)
   Genes: MAHDIM_07335

4. (S)-3-methyl-2-oxopentanoate:NAD+ 2-oxidoreductase (CoA-methylbutanoylating), EC 1.2.1.25
   NAD + CoA + 3MOP → CO2 + NADH + 2-Methylbutyryl-CoA  (cytosol)
   Genes: MAHDIM_00660 and MAHDIM_00665

5. 3-methyl-2-oxobutanoate:NAD+ oxidoreductase (CoA-mehtylpropanoylating), EC 1.2.1.25
   NAD + CoA + 3-Methyl-2-oxobutanoate → CO2 + NADH + Isobutyryl-CoA  (cytosol)
   Genes: MAHDIM_00660 and MAHDIM_00665

6. 4-methyl-2-oxopentanoate:NAD+ oxidoreductase (CoA-mehtylpropanoylating), EC 1.2.1.25
   NAD + CoA + 4MOP → CO2 + NADH + Isovaleryl-CoA  (cytosol)
   Genes: MAHDIM_00660 and MAHDIM_00665

7. Dodecanoyl-[acyl-carrier protein]:malonyl-CoA C-acyltransferase(decarboxylating, oxoacyl- and enoyl-reducing), EC 1.3.1.9
   H+ + NADH + (2E)-Dodecenoyl-[acp] → NAD + Dodecanoyl-ACP  (cytosol)
   Genes: MAHDIM_03195 or MAHDIM_04390

8. dodecanoyl-[acyl-carrier-protein]:malonyl-[acyl-carrier-protein] C-acyltransferase (decarboxylating), EC 2.3.1.180
   H+ + Dodecanoyl-ACP + Malonyl-acyl-carrierprotein- → CO2 + 3-oxotetradecanoyl-acp + ACP  (cytosol)
   Genes: MAHDIM_04390 or MAHDIM_04605 or MAHDIM_04625

9. Dodecanoyl-[acyl-carrier-protein] hydrolase, EC 3.1.2.21
   H2O + Dodecanoyl-ACP → H+ + ACP + ddca  (cytosol)
   Genes: MAHDIM_00285 or MAHDIM_04885 or MAHDIM_05000

10. (3R)-3-Hydroxybutanoyl-[acyl-carrier-protein] hydro-lyase, EC 4.2.1.59, 4.2.1.58, 4.2.1.60, 4.2.1.61
   (R)-3-Hydroxybutanoyl-[acyl-carrier protein] → H2O + But-2-enoyl-[acyl-carrier protein]  (cytosol)
   Genes: MAHDIM_03190 or MAHDIM_04635

11. Butyryl-[acyl-carrier protein]:malonyl-CoA C-acyltransferase(decarboxylating, oxoacyl- and enoyl-reducing), EC 1.3.1.9
   H+ + NADH + But-2-enoyl-[acyl-carrier protein] → NAD + Butyryl-ACP  (cytosol)
   Genes: MAHDIM_03195 or MAHDIM_04390

12. butyryl-[acyl-carrier protein]:malonyl-[acyl-carrier-protein] C-acyltransferase (decarboxylating), EC 2.3.1.180
   H+ + Butyryl-ACP + Malonyl-acyl-carrierprotein- → CO2 + 3-Oxohexanoyl-[acp] + ACP  (cytosol)
   Genes: MAHDIM_04390 or MAHDIM_04605 or MAHDIM_04625

13. Butyryl-[acyl-carrier protein]:malonyl-CoA C-acyltransferase(decarboxylating, oxoacyl- and enoyl-reducing and thioester-hydrolysing), EC 1.3.1.39, 1.3.1.10
   H+ + NADPH + But-2-enoyl-[acyl-carrier protein] → NADP + Butyryl-ACP  (cytosol)
   Genes: MAHDIM_03195

14. 3-hydroxyacyl-[acyl-carrier-protein] dehydratase (n-C4:0), EC 4.2.1.59, 4.2.1.58, 4.2.1.60, 4.2.1.61
   (R)-3-Hydroxyacyl-[acyl-carrier protein] ⇌ H2O + But-2-enoyl-[acyl-carrier protein]  (cytosol)
   Genes: MAHDIM_03190 or MAHDIM_04635

15. (3R)-3-Hydroxybutanoyl-[acyl-carrier-protein] hydro-lyase, EC 4.2.1.59, 4.2.1.58, 4.2.1.60, 4.2.1.61
   D-3-Hydroxyhexanoyl-[acp] ⇌ H2O + (2E)-Hexenoyl-[acp]  (cytosol)
   Genes: MAHDIM_03190 or MAHDIM_04390 or MAHDIM_04635

16. Hexanoyl-[acyl-carrier protein]:malonyl-CoA C-acyltransferase(decarboxylating, oxoacyl- and enoyl-reducing), EC 1.3.1.9
   H+ + NADH + (2E)-Hexenoyl-[acp] → NAD + Hexanoyl-ACP  (cytosol)
   Genes: MAHDIM_03195 or MAHDIM_04390

17. hexanoyl-[acyl-carrier protein]:malonyl-[acyl-carrier-protein] C-acyltransferase (decarboxylating), EC 2.3.1.180
   H+ + Hexanoyl-ACP + Malonyl-acyl-carrierprotein- → CO2 + 3-oxooctanoyl-acp + ACP  (cytosol)
   Genes: MAHDIM_04390 or MAHDIM_04605 or MAHDIM_04625

18. Hexanoyl-[acyl-carrier protein]:oxoacyl- and enoyl-reducing and thioester-hydrolysing), EC 1.3.1.10, 1.3.1.104, 1.3.1.39
   H+ + NADPH + (2E)-Hexenoyl-[acp] → NADP + Hexanoyl-ACP  (cytosol)
   Genes: MAHDIM_03195 or MAHDIM_04390

19. (3R)-3-Hydroxypalmitoyl-[acyl-carrier-protein] hydro-lyase, EC 4.2.1.59, 4.2.1.58, 4.2.1.60, 4.2.1.61
   R-3-hydroxypalmitoyl-acyl-carrierprotein- ⇌ H2O + (2E)-Hexadecenoyl-[acp]  (cytosol)
   Genes: MAHDIM_03190 or MAHDIM_04390 or MAHDIM_04635

20. Hexadecanoyl-[acyl-carrier protein]:malonyl-CoA C-acyltransferase(decarboxylating, oxoacyl- and enoyl-reducing), EC 1.3.1.9
   H+ + NADH + (2E)-Hexadecenoyl-[acp] → NAD + hexadecanoyl-acp  (cytosol)
   Genes: MAHDIM_03195 or MAHDIM_04390

21. Hexadecanoyl-[acyl-carrier protein:malonyl-CoA C-acyltransferase(decarboxylating, oxoacyl- and enoyl-reducing and thioester-hydrolysing), EC 1.3.1.39, 1.3.1.10
   H+ + NADPH + (2E)-Hexadecenoyl-[acp] → NADP + hexadecanoyl-acp  (cytosol)
   Genes: MAHDIM_03195 or MAHDIM_04390

22. trans hexadecenoyl-[acp] reductase, EC 1.3.1.9
   H+ + NADH + (2E)-Hexadecenoyl-[acp] → NAD + Palmitoyl-ACP  (cytosol)
   Genes: MAHDIM_03195

23. trans hexadecenoyl-[acp] reductase (NADPH, B-specific), EC 1.3.1.10, 1.3.1.104, 1.3.1.39
   H+ + NADPH + (2E)-Hexadecenoyl-[acp] ⇌ NADP + Palmitoyl-ACP  (cytosol)
   Genes: MAHDIM_03195

24. (3R)-3-Hydroxybutanoyl-[acyl-carrier-protein] hydro-lyase, EC 4.2.1.59, 4.2.1.58, 4.2.1.60, 4.2.1.61
   (R)-3-Hydroxydecanoyl-[acyl-carrier protein] ⇌ H2O + (2E)-Decenoyl-[acp]  (cytosol)
   Genes: MAHDIM_03190 or MAHDIM_04390 or MAHDIM_04635

25. Decanoyl-[acyl-carrier protein]:malonyl-CoA C-acyltransferase(decarboxylating, oxoacyl- and enoyl-reducing), EC 1.3.1.9
   H+ + NADH + (2E)-Decenoyl-[acp] → NAD + Decanoyl-ACP  (cytosol)
   Genes: MAHDIM_03195 or MAHDIM_04390

26. Decanoyl-[acyl-carrier protein]:malonyl-[acyl-carrier-protein] C-acyltransferase (decarboxylating), EC 2.3.1.180
   H+ + Decanoyl-ACP + Malonyl-acyl-carrierprotein- → CO2 + 3-oxododecanoyl-acp + ACP  (cytosol)
   Genes: MAHDIM_04390 or MAHDIM_04605 or MAHDIM_04625

27. fatty-acyl-ACP hydrolase, EC 3.1.2.14
   H2O + Decanoyl-ACP → H+ + ACP + Decanoate  (cytosol)

28. Decanoyl-[acyl-carrier protein]:malonyl-CoA C-acyltransferase(decarboxylating, oxoacyl- and enoyl-reducing and thioester-hydrolysing), EC 1.3.1.39, 1.3.1.10
   H+ + NADPH + (2E)-Decenoyl-[acp] → NADP + Decanoyl-ACP  (cytosol)
   Genes: MAHDIM_03195 or MAHDIM_04390

29. (3R)-3-Hydroxybutanoyl-[acyl-carrier-protein] hydro-lyase, EC 4.2.1.59, 4.2.1.58, 4.2.1.60, 4.2.1.61
   (R)-3-Hydroxyoctanoyl-[acyl-carrier protein] → H2O + (2E)-Octenoyl-[acp]  (cytosol)
   Genes: MAHDIM_03190 or MAHDIM_04390 or MAHDIM_04635

30. Octanoyl-[acyl-carrier protein]:malonyl-CoA C-acyltransferase(decarboxylating, oxoacyl- and enoyl-reducing), EC 1.3.1.9
   H+ + NADH + (2E)-Octenoyl-[acp] → NAD + Octanoyl-ACP  (cytosol)
   Genes: MAHDIM_03195 or MAHDIM_04390

31. Octanoyl-[acyl-carrier protein]:malonyl-[acyl-carrier-protein] C-acyltransferase (decarboxylating), EC 2.3.1.180
   H+ + Octanoyl-ACP + Malonyl-acyl-carrierprotein- → CO2 + 3-oxodecanoyl-acp + ACP  (cytosol)
   Genes: MAHDIM_04390 or MAHDIM_04605 or MAHDIM_04625

32. fatty-acyl-ACP hydrolase, EC 3.1.2.14
   H2O + Octanoyl-ACP → H+ + ACP + octanoate  (cytosol)

33. Octanoyl-[acyl-carrier protein]:malonyl-CoA C-acyltransferase(decarboxylating, oxoacyl- and enoyl-reducing and thioester-hydrolysing), EC 1.3.1.10, 1.3.1.104, 1.3.1.39
   H+ + NADPH + (2E)-Octenoyl-[acp] → NADP + Octanoyl-ACP  (cytosol)
   Genes: MAHDIM_03195 or MAHDIM_04390

34. (3R)-3-Hydroxypalmitoyl-[acyl-carrier-protein] hydro-lyase, EC 4.2.1.59, 4.2.1.58, 4.2.1.60, 4.2.1.61
   HMA ⇌ H2O + (2E)-Tetradecenoyl-[acp]  (cytosol)
   Genes: MAHDIM_03190 or MAHDIM_04390 or MAHDIM_04635

35. Tetradecanoyl-[acyl-carrier protein]:malonyl-CoA C-acyltransferase(decarboxylating, oxoacyl- and enoyl-reducing), EC 1.3.1.9
   H+ + NADH + (2E)-Tetradecenoyl-[acp] → NAD + Myristoyl-ACP  (cytosol)
   Genes: MAHDIM_03195 or MAHDIM_04390

36. Tetradecanoyl-[acyl-carrier protein]:malonyl-[acyl-carrier-protein] C-acyltransferase (decarboxylating), EC 2.3.1.180
   H+ + Myristoyl-ACP + Malonyl-acyl-carrierprotein- → CO2 + 3-oxohexadecanoyl-acp + ACP  (cytosol)
   Genes: MAHDIM_04390 or MAHDIM_04605 or MAHDIM_04625

37. fatty-acyl-ACP hydrolase, EC 3.1.2.14
   H2O + Myristoyl-ACP → H+ + ACP + Myristic acid  (cytosol)

38. Tetradecanoyl-[acyl-carrier protein]:malonyl-CoA C-acyltransferase(decarboxylating, oxoacyl- and enoyl-reducing and thioester-hydrolysing), EC 1.3.1.39, 1.3.1.10
   H+ + NADPH + (2E)-Tetradecenoyl-[acp] → NADP + Myristoyl-ACP  (cytosol)
   Genes: MAHDIM_03195 or MAHDIM_04390

39. Acyl-[acyl-carrier-protein]:malonyl-[acyl-carrier-protein] C-acyltransferase (decarboxylating), EC 2.3.1.180
   H+ + Malonyl-acyl-carrierprotein- + Acetyl-ACP → CO2 + Acetoacetyl-ACP + ACP  (cytosol)
   Genes: MAHDIM_04390 or MAHDIM_04605 or MAHDIM_04625

40. Dodecanoyl-[acyl-carrier protein]: malonyl-CoA C-acyltransferase(decarboxylating, oxoacyl- and enoyl-reducing and thioester-hydrolysing), EC 1.3.1.10, 1.3.1.104, 1.3.1.39
   H+ + NADPH + (2E)-Dodecenoyl-[acp] → NADP + Dodecanoyl-ACP  (cytosol)
   Genes: MAHDIM_03195 or MAHDIM_04390

41. acyl-[acyl-carrier-protein]:NAD+ oxidoreductase, EC 1.3.1.9
   H+ + NADH + trans-2,3-Dehydroacyl-[acyl-carrier protein] → NAD + Acyl-[acyl-carrier protein]  (cytosol)
   Genes: MAHDIM_03195

42. Acyl-[acyl-carrier protein]:NADP+ oxidoreductase (A-specific), EC 1.3.1.10, 1.3.1.104, 1.3.1.39
   H+ + NADPH + trans-2,3-Dehydroacyl-[acyl-carrier protein] → NADP + Acyl-[acyl-carrier protein]  (cytosol)
   Genes: MAHDIM_03195

43. (3R)-3-Hydroxypalmitoyl-[acyl-carrier protein] hydro-lyase, EC 4.2.1.59, 4.2.1.58, 4.2.1.60, 4.2.1.61
   R-3-hydroxypalmitoyl-acyl-carrierprotein- ⇌ H2O + 2-Hexadecenoyl-[acyl-carrier protein]  (cytosol)
   Genes: MAHDIM_03190 or MAHDIM_04635

44. rxn07579, EC 1.3.1.9
   H+ + NADH + (2E)-Octadecenoyl-[acp] → NAD + Stearoyl-[acyl-carrier protein]  (cytosol)
   Genes: MAHDIM_03195

45. RXN-9548, EC 3.1.2.14
   H2O + Stearoyl-[acyl-carrier protein] → H+ + ACP + ocdca  (cytosol)

46. 3-hydroxyacyl-[acyl-carrier-protein] dehydratase (n-C12:1), EC 4.2.1.59, 4.2.1.58, 4.2.1.60, 4.2.1.61
   (R)-3-hydroxy-cis-dodec-5-enoyl-[acyl-carrier protein] → H2O + trans-3-cis-5-dodecenoyl-[acyl-carrier protein]  (cytosol)
   Genes: MAHDIM_03190 or MAHDIM_04635

47. enoyl-[acyl-carrier-protein] reductase (NADH) (n-C12:1), EC 1.3.1.9
   H+ + NADH + trans-3-cis-5-dodecenoyl-[acyl-carrier protein] ⇌ NAD + cis-dodec-5-enoyl-[acyl-carrier protein]  (cytosol)
   Genes: MAHDIM_03195

48. enoyl-[acyl-carrier-protein] reductase (NADPH) (n-C12:1), EC 1.3.1.39, 1.3.1.10
   H+ + NADPH + trans-3-cis-5-dodecenoyl-[acyl-carrier protein] ⇌ NADP + cis-dodec-5-enoyl-[acyl-carrier protein]  (cytosol)
   Genes: MAHDIM_03195

49. 3-hydroxyacyl-[acyl-carrier-protein] dehydratase (n-C14:1), EC 4.2.1.59, 4.2.1.58, 4.2.1.60, 4.2.1.61
   (R)-3-hydroxy-cis-myristol-7-eoyl-[acyl-carrier protein] → H2O + trans-3-cis-7-myristoleoyl-[acyl-carrier protein]  (cytosol)
   Genes: MAHDIM_03190 or MAHDIM_04635

50. enoyl-[acyl-carrier-protein] reductase (NADH) (n-C14:1), EC 1.3.1.9
   H+ + NADH + trans-3-cis-7-myristoleoyl-[acyl-carrier protein] ⇌ NAD + Tetradecenoyl-ACP  (cytosol)
   Genes: MAHDIM_03195

51. enoyl-[acyl-carrier-protein] reductase (NADPH) (n-C14:1), EC 1.3.1.39, 1.3.1.10
   H+ + NADPH + trans-3-cis-7-myristoleoyl-[acyl-carrier protein] ⇌ NADP + Tetradecenoyl-ACP  (cytosol)
   Genes: MAHDIM_03195

52. 3-hydroxyacyl-[acyl-carrier-protein] dehydratase (n-C16:1), EC 4.2.1.59, 4.2.1.58, 4.2.1.60, 4.2.1.61
   (R)-3-hydroxy-cis-palm-9-eoyl-[acyl-carrier protein] → H2O + trans-3-cis-9-palmitoleoyl-[acyl-carrier protein]  (cytosol)
   Genes: MAHDIM_03190 or MAHDIM_04635

53. enoyl-[acyl-carrier-protein] reductase (NADH) (n-C16:1), EC 1.3.1.9
   H+ + NADH + trans-3-cis-9-palmitoleoyl-[acyl-carrier protein] ⇌ NAD + Hexadecenoyl-ACP  (cytosol)
   Genes: MAHDIM_03195

54. enoyl-[acyl-carrier-protein] reductase (NADPH) (n-C16:1), EC 1.3.1.39, 1.3.1.10
   H+ + NADPH + trans-3-cis-9-palmitoleoyl-[acyl-carrier protein] ⇌ NADP + Hexadecenoyl-ACP  (cytosol)
   Genes: MAHDIM_03195

55. 3-hydroxyacyl-[acyl-carrier-protein] dehydratase (n-C18:0), EC 4.2.1.59, 4.2.1.58, 4.2.1.60, 4.2.1.61
   R-3-Hydroxyoctadecanoyl-acyl-carrierprotein- → H2O + trans-octadec-2-enoyl-[acyl-carrier protein]  (cytosol)
   Genes: MAHDIM_03190 or MAHDIM_04635

56. 3-hydroxyacyl-[acyl-carrier-protein] dehydratase (n-C18:1), EC 4.2.1.59, 4.2.1.58, 4.2.1.60, 4.2.1.61
   (R)-3-hydroxy-cis-vacc-11-enoyl-[acyl-carrier protein] → H2O + trans-3-cis-11-vacceoyl-[acyl-carrier protein]  (cytosol)
   Genes: MAHDIM_03190 or MAHDIM_04635

57. enoyl-[acyl-carrier-protein] reductase (NADH) (n-C18:1), EC 1.3.1.9
   H+ + NADH + trans-3-cis-11-vacceoyl-[acyl-carrier protein] ⇌ NAD + Octadecenoyl-ACP  (cytosol)
   Genes: MAHDIM_03195

58. enoyl-[acyl-carrier-protein] reductase (NADPH) (n-C18:1), EC 1.3.1.39, 1.3.1.10
   H+ + NADPH + trans-3-cis-11-vacceoyl-[acyl-carrier protein] ⇌ NADP + Octadecenoyl-ACP  (cytosol)
   Genes: MAHDIM_03195

59. fatty-acyl-ACP hydrolase, EC 3.1.2.14
   H2O + Octadecanoyl-ACP → H+ + ACP + ocdca  (cytosol)